One subsystem of Lactobacillus rhamnosus strain 313 (Tjmoutinho/Lactobacillus), a genome-scale metabolic model of Lacticaseibacillus rhamnosus: 7 reactions and 3 genes.
The model file names no subsystems; reactions are grouped by the subsystem or pathway that their identifiers have in BiGG, VMH, KEGG or MetaCyc, so a group may be only a fragment of its pathway.

reaction | equation | compartment | EC | gene rule | PMID
rxn04723 | H2O + NAD + 3-Methylsalicylaldehyde <=> NADH + 2 H+ + 3-Methylsalicylate | cytosol | 1.2.1.- | 47715__SBML_DOTdSBML_DOT__peg_._1284 | -
(2-naphthyl)methanol:NAD+ oxidoreductase | NAD + (2-Naphthyl)methanol <=> NADH + H+ + 2-Naphthaldehyde | cytosol | 1.1.1.1 | 47715__SBML_DOTdSBML_DOT__peg_._2718 or 47715__SBML_DOTdSBML_DOT__peg_._707 | -
rxn04737 | H2O + NAD + 2-Naphthaldehyde <=> NADH + 2 H+ + 2-Naphthoic acid | cytosol | 1.2.1.- | 47715__SBML_DOTdSBML_DOT__peg_._1284 | -
salicylaldehyde:NAD+ oxidoreductase | H2O + NAD + Salicylaldehyde <=> NADH + 2 H+ + SALC | cytosol | 1.2.1.-, 1.2.1.65 | 47715__SBML_DOTdSBML_DOT__peg_._1284 | -
1-hydroxymethylnaphthalene:NAD+ oxidoreductase | NAD + 1-Naphthalenemethanol <=> NADH + H+ + 1-Naphthaldehyde | cytosol | 1.1.1.1 | 47715__SBML_DOTdSBML_DOT__peg_._2718 or 47715__SBML_DOTdSBML_DOT__peg_._707 | -
rxn04727 | H2O + NAD + 1-Naphthaldehyde <=> NADH + 2 H+ + 1-Naphthoic acid | cytosol | 1.2.1.- | 47715__SBML_DOTdSBML_DOT__peg_._1284 | -
rxn04744 | H2O + NAD + 4-Hydroxymethylsalicylaldehyde <=> NADH + 2 H+ + 4-Hydroxymethylsalicylate | cytosol | 1.2.1.- | 47715__SBML_DOTdSBML_DOT__peg_._1284 | -

Genes: 47715__SBML_DOTdSBML_DOT__peg_._1284, 47715__SBML_DOTdSBML_DOT__peg_._2718, 47715__SBML_DOTdSBML_DOT__peg_._707

Subsystem: Naphthalene degradation